One subsystem of 1196160.3 (emmamglass/PATHGENN), a genome-scale metabolic model of Listeria monocytogenes serotype 4b str. 81-0592: 64 reactions and 55 genes.
The model file names no subsystems; reactions are grouped by the subsystem or pathway that their identifiers have in BiGG, VMH, KEGG or MetaCyc, so a group may be only a fragment of its pathway.
The model names genes by KEGG entries, such as lmf:LMOf2365_0148. These are probably homologs, not this organism's own genes.

1. Cytidine-5'-Monophosphate Phosphohydrolase, EC 3.1.3.5, 3.1.3.91
   CMP + H2O → Cytidine + Phosphate  (cytosol)
   Genes: lmf:LMOf2365_0148 or pdh:B9T62_01610 or bck:BCO26_2186

2. dCTP:cytidine 5'-phosphotransferase, EC 2.7.1.48
   dCTP + Cytidine ⇌ CMP + H+ + dCDP  (cytosol)
   Genes: lmf:LMOf2365_1516

3. Cytidylate Kinase, EC 2.7.4.14, 2.7.4.25
   ATP + H+ + dCMP ⇌ dCDP + ADP  (cytosol)
   Genes: lmf:LMOf2365_1968

4. 2'-Deoxycytidine diphosphate:oxidized-thioredoxin 2'-oxidoreductase, EC 1.17.4.1
   CDP + trdrd ⇌ H2O + dCDP + trdox  (cytosol)
   Genes: lmf:LMOf2365_2186 or naa:Nps_03390 or lmo:lmo2155

5. dCDP nucleotidohydrolase, EC 3.6.1.12, 3.6.1.6
   H2O + dCDP → Phosphate + 2 H+ + dCMP  (cytosol)
   Genes: tgr:Tgr7_0591

6. 5'-Nucleotidase (Dcmp), EC 3.1.3.-, 3.1.3.5
   dCMP + H2O → Deoxycytidine + Phosphate  (cytosol)
   Genes: lmf:LMOf2365_0148 or pdh:B9T62_01610 or bck:BCO26_2186 or pam:PANA_2639

7. Deoxycytidine aminohydrolase, EC 3.5.4.14, 3.5.4.5
   H2O + H+ + Deoxycytidine ⇌ NH3 + Deoxyuridine  (cytosol)
   Genes: sagp:V193_04415 or lmo:lmo1463

8. deoxyuridine:orthophosphate 2-deoxy-D-ribosyltransferase, EC 2.4.2.1, 2.4.2.23, 2.4.2.3
   Phosphate + Deoxyuridine ⇌ Uracil + deoxyribose-1-phosphate  (cytosol)
   Genes: lmo:lmo1856 or lmf:LMOf2365_1983 or lmf:LMOf2365_2016

9. UMP diphosphorylase, EC 2.4.2.9
   Uracil + PRPP → PPi + H+ + UMP  (cytosol)
   Genes: lmo:lmo2538 or lmf:LMOf2365_1868

10. Rxnqt-4150, EC 3.1.3.5
   UMP + H2O → Uridine + Phosphate  (cytosol)
   Genes: lmf:LMOf2365_0148 or pdh:B9T62_01610 or bck:BCO26_2186

11. ITP:uridine 5'-phosphotransferase, EC 2.7.1.48
   ITP + Uridine ⇌ H+ + IDP + UMP  (cytosol)
   Genes: lmf:LMOf2365_1516

12. ITP:cytidine 5'-phosphotransferase, EC 2.7.1.48
   ITP + Cytidine ⇌ CMP + H+ + IDP  (cytosol)
   Genes: lmf:LMOf2365_1516

13. Ump Kinase, EC 2.7.4.14, 2.7.4.22, 2.7.4.4
   ATP + H+ + UMP ⇌ ADP + UDP  (cytosol)
   Genes: lmf:LMOf2365_1968 or lmo:lmo1313

14. dUTP:uridine 5'-phosphotransferase, EC 2.7.1.48
   Uridine + dUTP ⇌ H+ + UMP + dUDP  (cytosol)
   Genes: lmf:LMOf2365_1516

15. dGTP:uridine 5'-phosphotransferase, EC 2.7.1.48
   dGTP + Uridine ⇌ H+ + UMP + dGDP  (cytosol)
   Genes: lmf:LMOf2365_1516

16. GTP:uridine 5'-phosphotransferase, EC 2.7.1.48
   GTP + Uridine ⇌ GDP + H+ + UMP  (cytosol)
   Genes: lmf:LMOf2365_1516

17. UTP:uridine 5'-phosphotransferase, EC 2.7.1.48
   UTP + Uridine ⇌ UDP + H+ + UMP  (cytosol)
   Genes: lmf:LMOf2365_1516

18. dCTP:uridine 5'-phosphotransferase, EC 2.7.1.48
   Uridine + dCTP ⇌ H+ + UMP + dCDP  (cytosol)
   Genes: lmf:LMOf2365_1516

19. dTTP:uridine 5'-phosphotransferase, EC 2.7.1.48
   Uridine + TTP ⇌ H+ + UMP + dTDP  (cytosol)
   Genes: lmf:LMOf2365_1516

20. ATP:uridine 5'-phosphotransferase, EC 2.7.1.48
   ATP + Uridine ⇌ ADP + H+ + UMP  (cytosol)
   Genes: lmf:LMOf2365_1516

21. dATP:uridine 5'-phosphotransferase, EC 2.7.1.48
   dATP + Uridine ⇌ H+ + UMP + dADP  (cytosol)
   Genes: lmf:LMOf2365_1516

22. dATP:cytidine 5'-phosphotransferase, EC 2.7.1.48
   dATP + Cytidine ⇌ CMP + H+ + dADP  (cytosol)
   Genes: lmf:LMOf2365_1516

23. Thymidylate Kinase, EC 2.7.4.12, 2.7.4.13, 2.7.4.9
   ATP + H+ + dTMP ⇌ dTDP + ADP  (cytosol)
   Genes: lmt:LMRG_02240

24. dTTP:cytidine 5'-phosphotransferase, EC 2.7.1.48
   TTP + Cytidine ⇌ CMP + H+ + dTDP  (cytosol)
   Genes: lmf:LMOf2365_1516

25. Dtdp Phosphotransferase, EC 2.7.4.6
   ATP + dTDP ⇌ ADP + TTP  (cytosol)
   Genes: lmf:LMOf2365_1958

26. Dcdp Phosphotransferase, EC 2.7.4.6
   ATP + dCDP ⇌ ADP + dCTP  (cytosol)
   Genes: lmf:LMOf2365_1958

27. dCTP nucleotidohydrolase, EC 3.6.1.12, 3.6.1.65, 3.6.1.9
   dCTP + H2O → PPi + 2 H+ + dCMP  (cytosol)
   Genes: tgr:Tgr7_0591

28. Dcmp Aminohydrolase, EC 3.5.4.12
   H2O + H+ + dCMP ⇌ NH3 + dUMP  (cytosol)
   Genes: lmf:LMOf2365_1502

29. 5'-Nucleotidase (Dump), EC 3.1.3.5
   dUMP + H2O → Deoxyuridine + Phosphate  (cytosol)
   Genes: lmf:LMOf2365_0148 or pdh:B9T62_01610 or bck:BCO26_2186 or pam:PANA_2639

30. ATP:deoxyuridine 5'-phosphotransferase, EC 2.7.1.21
   ATP + Deoxyuridine ⇌ ADP + H+ + dUMP  (cytosol)
   Genes: lmf:LMOf2365_2517

31. ATP:dUMP phosphotransferase, EC 2.7.4.4, 2.7.4.9
   ATP + H+ + dUMP ⇌ dUDP + ADP  (cytosol)
   Genes: lmt:LMRG_02240

32. 2'-Deoxyuridine 5'-diphosphate:oxidized-thioredoxin, EC 1.17.4.1
   UDP + trdrd ⇌ H2O + dUDP + trdox  (cytosol)
   Genes: lmf:LMOf2365_2186 or naa:Nps_03390 or lmo:lmo2155

33. dUTP:cytidine 5'-phosphotransferase, EC 2.7.1.48
   dUTP + Cytidine ⇌ CMP + H+ + dUDP  (cytosol)
   Genes: lmf:LMOf2365_1516

34. Dudp Phosphotransferase, EC 2.7.4.6
   ATP + dUDP ⇌ ADP + dUTP  (cytosol)
   Genes: lmf:LMOf2365_1958

35. Dutp Pyrophosphatase, EC 3.6.1.19, 3.6.1.23
   dUTP + H2O → PPi + 2 H+ + dUMP  (cytosol)
   Genes: lmf:LMOf2365_1248 or gct:GC56T3_0826 or lmoz:LM1816_17575 or ntr:B0W44_04475

36. 5,10-Methylenetetrahydrofolate:dUMP C-methyltransferase, EC 2.1.1.45
   5-10-Methylenetetrahydrofolate + dUMP → dTMP + Dihydrofolate  (cytosol)
   Genes: lmf:LMOf2365_1904

37. 5'-nucleotidase (dTMP), EC 3.1.3.35, 3.1.3.5
   dTMP + H2O → Thymidine + Phosphate  (cytosol)
   Genes: lmf:LMOf2365_0148 or pdh:B9T62_01610 or bck:BCO26_2186 or pam:PANA_2639

38. Thymidine:Phosphate Deoxy-Alpha-D-Ribosyltransferase, EC 2.4.2.2, 2.4.2.4
   Phosphate + Thymidine ⇌ Thymine + deoxyribose-1-phosphate  (cytosol)
   Genes: lmf:LMOf2365_2016

39. 5-Methylcytosine aminohydrolase, EC 3.5.4.1
   5-Methylcytosine + H2O + H+ ⇌ Thymine + NH3  (cytosol)
   Genes: sfa:Sfla_2548

40. ATP:thymidine 5'-phosphotransferase, EC 2.7.1.21
   Thymidine + ATP ⇌ dTMP + ADP + H+  (cytosol)
   Genes: lmf:LMOf2365_2517

41. Thioredoxin Reductase (Nadph), EC 1.6.4.5, 1.8.1.9
   trdox + NADPH + H+ ⇌ trdrd + NADP  (cytosol)
   Genes: chg:AXF12_10775 or lmo:lmo2478 or rop:ROP_71870 or nom:AAT17_03620 or elm:ELI_0642 or hcv:FTV88_2844 or git:C6V83_10585 or mvq:MYVA_2637 or mgi:Mflv_0987 or cte:CT1512

42. dGTP:cytidine 5'-phosphotransferase, EC 2.7.1.48
   dGTP + Cytidine ⇌ CMP + H+ + dGDP  (cytosol)
   Genes: lmf:LMOf2365_1516

43. Uridine:Phosphate Alpha-D-Ribosyltransferase, EC 2.4.2.2, 2.4.2.3
   Phosphate + Uridine ⇌ Uracil + Ribose 1-phosphate  (cytosol)
   Genes: lmf:LMOf2365_2016

44. 5-ribosyluracil 5-phosphate synthetase, EC 3.2.-.-, 4.2.1.70
   Uracil + ribose-5-phosphate ⇌ H2O + Pseudouridine 5'-phosphate  (cytosol)
   Genes: lmt:LMRG_01503

45. ATP:pseudouridine 5'-phosphotransferase, EC 2.7.1.83
   Pseudouridine + ATP ⇌ Pseudouridine 5'-phosphate + ADP + H+  (cytosol)
   Genes: lmf:LMOf2365_2311

46. Cytidine:orthophosphate alpha-D-ribosyltransferase, EC 2.4.2.2
   Cytosine + Ribose 1-phosphate → Phosphate + Cytidine  (cytosol)
   Genes: lmf:LMOf2365_2016

47. UTP:cytidine 5'-phosphotransferase, EC 2.7.1.48
   UTP + Cytidine ⇌ UDP + CMP + H+  (cytosol)
   Genes: lmf:LMOf2365_1516

48. ATP:cytidine 5'-phosphotransferase, EC 2.7.1.-, 2.7.1.213, 2.7.1.48
   ATP + Cytidine ⇌ ADP + CMP + H+  (cytosol)
   Genes: lmf:LMOf2365_1516

49. GTP:cytidine 5'-phosphotransferase, EC 2.7.1.-, 2.7.1.48
   GTP + Cytidine ⇌ GDP + CMP + H+  (cytosol)
   Genes: lmf:LMOf2365_1516

50. Cytidine Deaminase, EC 3.5.4.5
   H2O + H+ + Cytidine ⇌ NH3 + Uridine  (cytosol)
   Genes: sagp:V193_04415 or lmo:lmo1463

51. 3-Hydroxypropionate:Nadp+ Oxidoreductase, EC 1.1.1.-, 1.1.1.298
   Hydracrylic acid + NADP ⇌ 3-Oxopropanoate + NADPH + H+  (cytosol)
   Genes: lok:Loa_02425 or kpd:CW740_11320

52. CARBPSYN-RXN, EC 6.3.5.5
   H2O + 2 ATP + L-Glutamine + H2CO3 → 2 ADP + Phosphate + L-Glutamate + 2 H+ + Carbamoylphosphate  (cytosol)
   Genes: lmf:LMOf2365_1864 or lmf:LMOf2365_1863 or haxi:HAALTHF_04080n

53. ASPCARBTRANS-RXN, EC 2.1.3.2
   Carbamoylphosphate + L-Aspartate → N-Carbamoyl-L-aspartate + Phosphate + H+  (cytosol)
   Genes: smag:AN936_04810 or lmf:LMOf2365_1866

54. Dihydroorotase, EC 3.5.2.3
   H+ + N-Carbamoyl-L-aspartate ⇌ H2O + S-Dihydroorotate  (cytosol)
   Genes: lmf:LMOf2365_1865

55. (S)-Dihydroorotate:Nad+ Oxidoreductase, EC 1.3.1.14, 1.3.3.2
   S-Dihydroorotate + NAD ⇌ Orotate + NADH + H+  (cytosol)
   Genes: lmf:LMOf2365_1861 or tsu:Tresu_2513 or trl:A3L10_06880

56. OPRT, EC 2.4.2.10
   Orotidylic acid + PPi + H+ ⇌ PRPP + Orotate  (cytosol)
   Genes: lmf:LMOf2365_1859

57. Cytidylate Kinase, EC 2.7.4.14, 2.7.4.25
   ATP + CMP + H+ ⇌ CDP + ADP  (cytosol)
   Genes: lmf:LMOf2365_1968

58. ATP:CDP phosphotransferase, EC 2.7.4.6
   ATP + CDP ⇌ ADP + CTP  (cytosol)
   Genes: lmf:LMOf2365_1958

59. ODCase, EC 4.1.1.23
   H+ + Orotidylic acid → CO2 + UMP  (cytosol)
   Genes: lmf:LMOf2365_1860

60. ATP:UDP phosphotransferase, EC 2.7.4.6
   ATP + UDP ⇌ ADP + UTP  (cytosol)
   Genes: lmf:LMOf2365_1958

61. CTP synthase, EC 6.3.4.2
   H2O + ATP + L-Glutamine + UTP → ADP + Phosphate + L-Glutamate + CTP + 2 H+  (cytosol)
   Genes: hhm:BN341_18130 or lmf:LMOf2365_2531

62. Utp:Ammonia Ligase (Adp-Forming), EC 6.3.4.2
   ATP + NH3 + UTP → ADP + Phosphate + CTP + 2 H+  (cytosol)
   Genes: hhm:BN341_18130 or lmf:LMOf2365_2531

63. Atp:2'-Deoxy-5-Hydroxymethylcytidine-5'-Diphosphate Phosphotransferase, EC 2.7.4.6
   2'-Deoxy-5-hydroxymethylcytidine-5'-diphosphate + ATP ⇌ 2'-Deoxy-5-hydroxymethylcytidine-5'-triphosphate + ADP  (cytosol)
   Genes: lmf:LMOf2365_1958

64. Cytosine aminohydrolase, EC 3.5.4.1
   H2O + H+ + Cytosine → NH3 + Uracil  (cytosol)
   Genes: sfa:Sfla_2548

Genes: smag:AN936_04810, lmf:LMOf2365_1866, lmf:LMOf2365_0148, pdh:B9T62_01610, bck:BCO26_2186, pam:PANA_2639, lmf:LMOf2365_1248, gct:GC56T3_0826, lmoz:LM1816_17575, ntr:B0W44_04475, lmf:LMOf2365_1861, tsu:Tresu_2513, trl:A3L10_06880, chg:AXF12_10775, lmo:lmo2478, rop:ROP_71870, nom:AAT17_03620, elm:ELI_0642, hcv:FTV88_2844, git:C6V83_10585, mvq:MYVA_2637, mgi:Mflv_0987, cte:CT1512, lok:Loa_02425, kpd:CW740_11320, lmf:LMOf2365_1864, lmf:LMOf2365_1863, haxi:HAALTHF_04080n, lmf:LMOf2365_1968, lmo:lmo1313, lmo:lmo2538, lmf:LMOf2365_1868, hhm:BN341_18130, lmf:LMOf2365_2531, lmt:LMRG_02240, lmf:LMOf2365_2186, naa:Nps_03390, lmo:lmo2155, lmf:LMOf2365_1904, tgr:Tgr7_0591, lmo:lmo1856, lmf:LMOf2365_1983, lmf:LMOf2365_2016, lmf:LMOf2365_1859, lmf:LMOf2365_1516, lmf:LMOf2365_1860, lmf:LMOf2365_1958, lmf:LMOf2365_1865, sfa:Sfla_2548, lmf:LMOf2365_1502, sagp:V193_04415, lmo:lmo1463, lmf:LMOf2365_2311, lmf:LMOf2365_2517, lmt:LMRG_01503

Subsystem: Pyrimidine metabolism